iJN1411final (janisshin/fitPerturbData): Pyrimidine Metabolism
Organism: Pseudomonas putida KT2440
48 reactions and 30 genes.

reaction | equation | compartment | EC | gene rule | PMID
carbamoyl phosphate synthase glutamine hydrolysing | 2 ATP + L Glutamine + H2O + Bicarbonate → 2 ADP + Carbamoyl phosphate + L Glutamate + 2 H + Phosphate | cytosol | 6.3.5.5 | PP_4723 and PP_4724 | -
aspartate carbamoyltransferase | L Aspartate + Carbamoyl phosphate → N Carbamoyl L aspartate + H + Phosphate | cytosol | 2.1.3.2 | PP_4998 and PP_4999 | -
dihydroorotase | S Dihydroorotate + H2O ⇌ N Carbamoyl L aspartate + H | cytosol | 3.5.2.3 | PP_1086 | -
cytidylate kinase CMP | ATP + CMP ⇌ ADP + CDP | cytosol | 2.7.4.14 | PP_1771 | -
nucleoside diphosphate kinase ATPCDP | ATP + CDP ⇌ ADP + CTP | cytosol | 2.7.4.6 | PP_0849 or PP_1506 | -
dCTP deaminase | CTP + H + H2O → Ammonium + UTP | cytosol | 3.5.4.13 | PP_1100 | -
CTP synthase glutamine | ATP + L Glutamine + H2O + UTP → ADP + CTP + L Glutamate + 2 H + Phosphate | cytosol | 6.3.4.2 | PP_1610 | -
Nucleoside triphosphate pyrophosphorylase ctp | CTP + H2O → CMP + H + Diphosphate | cytosol | 3.6.1.65, 3.6.1.8, 3.6.1.9 | PP_1657 | -
nucleoside diphosphate kinase ATPUDP | ATP + UDP ⇌ ADP + UTP | cytosol | 2.7.4.6 | PP_0849 or PP_1506 | -
Nucleoside triphosphate pyrophosphorylase utp | H2O + UTP → H + Diphosphate + UMP | cytosol | 3.6.1.8, 3.6.1.9 | PP_1657 | -
5 nucleotidase UMP | H2O + UMP → Phosphate + Uridine | cytosol | 3.1.3.5 | PP_1620 | -
pyrimidine nucleoside phosphorylase uracil | Phosphate + Uridine ⇌ alpha D Ribose 1 phosphate + Uracil | cytosol | 2.4.2.2 | - | -
uracil phosphoribosyltransferase | 5 Phospho alpha D ribose 1 diphosphate + Uracil → Diphosphate + UMP | cytosol | 2.4.2.9 | PP_0746 or PP_4997 | -
UMP kinase | ATP + UMP ⇌ ADP + UDP | cytosol | 2.7.4.14 | PP_1771 or PP_1593 | -
Uridine hydrolase | H2O + Uridine → D Ribose + Uracil | cytosol | 3.2.2.8 | PP_2460 | -
ribonucleoside diphosphate reductase CDP | CDP + Reduced thioredoxin → dCDP + H2O + Oxidized thioredoxin | cytosol | 1.17.4.1 | ((PP_1177 and PP_1179) and PP_5215) or ((PP_1177 and PP_1179) and PP_0510) or ((PP_1177 and PP_1179) and PP_5069) | -
cytidylate kinase dCMP | ATP + dCMP ⇌ ADP + dCDP | cytosol | 2.7.4.14 | PP_1771 | -
nucleoside diphosphate kinase ATPdCDP | ATP + dCDP ⇌ ADP + dCTP | cytosol | 2.7.4.6 | PP_0849 or PP_1506 | -
dCTP deaminase | dCTP + H + H2O → dUTP + Ammonium | cytosol | 3.5.4.13 | PP_1100 | -
dUTP diphosphatase | dUTP + H2O → dUMP + H + Diphosphate | cytosol | 3.6.1.23 | PP_5286 | -
5 nucleotidase dUMP | dUMP + H2O → Deoxyuridine + Phosphate | cytosol | 3.1.3.5 | PP_1620 | -
thymidylate synthase | dUMP + 5 10 Methylenetetrahydrofolate → 7 8 Dihydrofolate + dTMP | cytosol | 2.1.1.45 | PP_5141 | -
dTMP kinase | ATP + dTMP ⇌ ADP + dTDP | cytosol | 2.7.4.9 | - | -
nucleoside diphosphate kinase ATPdTDP | ATP + dTDP ⇌ ADP + dTTP | cytosol | 2.7.4.6 | PP_0849 or PP_1506 | -
Nucleoside triphosphate pyrophosphorylase dttp | dTTP + H2O → dTMP + H + Diphosphate | cytosol | 3.6.1.19, 3.6.1.9 | PP_1657 | -
5 nucleotidase dTMP | dTMP + H2O → Phosphate + Thymidine | cytosol | 3.1.3.5 | PP_1620 | -
uridylate kinase dUMP | ATP + dUMP ⇌ ADP + dUDP | cytosol | 2.7.4.13, 2.7.4.4, 2.7.4.9 | PP_1593 | -
nucleoside diphosphate kinase ATPdUDP | ATP + dUDP ⇌ ADP + dUTP | cytosol | 2.7.4.6 | PP_0849 or PP_1506 | -
Nucleoside triphosphate pyrophosphorylase dctp | dCTP + H2O → dCMP + H + Diphosphate | cytosol | 3.6.1.12, 3.6.1.65, 3.6.1.9 | PP_1657 | -
5 nucleotidase dCMP | dCMP + H2O → Deoxycytidine + Phosphate | cytosol | 3.1.3.5 | PP_1620 | -
thioredoxin reductase NADPH | H + Nicotinamide adenine dinucleotide phosphate reduced + Oxidized thioredoxin → NADP+ + Reduced thioredoxin | cytosol | 1.8.1.9 | (PP_5215 and (PP_0786 and PP_0786)) or PP_0510 or (PP_0786 and PP_5069) | -
ribonucleoside diphosphate reductase UDP | Reduced thioredoxin + UDP → dUDP + H2O + Oxidized thioredoxin | cytosol | 1.17.4.1 | ((PP_1177 and PP_1179) and PP_5215) or ((PP_1177 and PP_1179) and PP_0510) or ((PP_1177 and PP_1179) and PP_5069) | -
dATP amine hydrolysis spontaneous | dATP + H + H2O → dITP + Ammonium | cytosol | - | PP_s0001 | -
dihydoorotic acid dehydrogenase quinone8 | S Dihydroorotate + Ubiquinone 8 → Orotate + Ubiquinol 8 | cytosol | 1.3.3.1 | PP_2095 | -
orotate phosphoribosyltransferase | Orotidine 5 phosphate + Diphosphate ⇌ Orotate + 5 Phospho alpha D ribose 1 diphosphate | cytosol | 2.4.2.10 | PP_5291 | -
Fumarate dependent DHORD | S Dihydroorotate + Fumarate → Orotate + Succinate | cytosol | 1.3.98.1 | PP_2095 | -
5 nucleotidase dIMP | dIMP + H2O → Deoxyinosine + Phosphate | cytosol | 3.1.3.5 | PP_1620 | -
5 nucleotidase dIMP periplasm | dIMP + H2O → Deoxyinosine + Phosphate | periplasm | 3.1.3.5 | PP_1414 | -
5 nucleotidase dUMP | dUMP + H2O → Deoxyuridine + Phosphate | periplasm | 3.1.3.5 | PP_1414 | -
5 nucleotidase UMP | H2O + UMP → Phosphate + Uridine | periplasm | 3.1.3.5 | PP_1414 | -
5 nucleotidase dCMP | dCMP + H2O → Deoxycytidine + Phosphate | periplasm | 3.1.3.5 | PP_1414 | -
5 nucleotidase CMP | CMP + H2O → Cytidine + Phosphate | cytosol | 3.1.3.5 | PP_1620 | -
Cytidine hydrolase | Cytidine + H2O → Cytosine + D Ribose | cytosol | 3.2.2.8 | PP_2460 | -
Cytosine deaminase | Cytosine + H + H2O → Ammonium + Uracil | cytosol | 3.5.4.1 | PP_3189 | -
5 nucleotidase CMP | CMP + H2O → Cytidine + Phosphate | periplasm | 3.1.3.5 | PP_1414 | -
5 nucleotidase dTMP | dTMP + H2O → Phosphate + Thymidine | periplasm | 3.1.3.5 | PP_1414 | -
Nucleoside triphosphate pyrophosphorylase atp | ATP + H2O → AMP + H + Diphosphate | cytosol | 3.6.1.8, 3.6.1.9 | PP_1657 | -
orotidine 5 phosphate decarboxylase | H + Orotidine 5 phosphate → CO2 + UMP | cytosol | 4.1.1.23 | PP_1815 | -

Genes: PP_4998, PP_4999, PP_4723, PP_4724, PP_3189, PP_1610, PP_2460, PP_1771, PP_s0001, PP_1100, PP_2095, PP_1086, PP_5286, PP_0849, PP_1506, PP_1620, PP_1414, PP_1657, PP_1815, PP_5291, PP_1177, PP_1179, PP_5215, PP_0510, PP_5069, PP_5141, PP_0786, PP_1593, PP_0746, PP_4997